One subsystem of bin74.mdl (vicru93/Community-scale-metabolic-modelling-in-AD), a genome-scale metabolic model of an organism or community that the file does not name: 20 reactions and 30 genes.
The model file names no subsystems; reactions are grouped by the subsystem or pathway that their identifiers have in BiGG, VMH, KEGG or MetaCyc, so a group may be only a fragment of its pathway.

1. Transport of succinate, extracellular, EC 2.A.56.-.-
   Succinate [extracellular space] + H+ [extracellular space] ⇌ Succinate [cytosol] + H+ [cytosol]
   Genes: bin74.fa_assembly.RAST.CDS.3328 and bin74.fa_assembly.RAST.CDS.115_mRNA and bin74.fa_assembly.RAST.CDS.115 and bin74.fa_assembly.RAST.CDS.3328_mRNA

2. Na+/Proline-L symporter
   L-Proline [extracellular space] + Na+ [extracellular space] ⇌ L-Proline [cytosol] + Na+ [cytosol]
   Genes: (bin74.fa_assembly.RAST.CDS.2227_mRNA and bin74.fa_assembly.RAST.CDS.3004_mRNA and bin74.fa_assembly.RAST.CDS.2227 and bin74.fa_assembly.RAST.CDS.3004) or bin74.fa_assembly.RAST.CDS.3003

3. acetate reversible transport via proton symport, EC 2.A.1.13.-
   Acetate [extracellular space] + H+ [extracellular space] ⇌ Acetate [cytosol] + H+ [cytosol]
   Genes: bin74.fa_assembly.RAST.CDS.3328 and bin74.fa_assembly.RAST.CDS.115_mRNA and bin74.fa_assembly.RAST.CDS.115 and bin74.fa_assembly.RAST.CDS.3328_mRNA

4. Inorganic phosphate transporter, EC 2.A.20.-.-
   Phosphate [cytosol] + H+ [cytosol] → Phosphate [extracellular space] + H+ [extracellular space]
   Genes: bin74.fa_assembly.RAST.CDS.3665_mRNA and bin74.fa_assembly.RAST.CDS.3665

5. Proton sodium antiport
   H+ [cytosol] + Na+ [extracellular space] ⇌ H+ [extracellular space] + Na+ [cytosol]
   Genes: (bin74.fa_assembly.RAST.CDS.515_mRNA and bin74.fa_assembly.RAST.CDS.515) or (bin74.fa_assembly.RAST.CDS.3427 and bin74.fa_assembly.RAST.CDS.3427_mRNA)

6. Cobalt-ABC transport
   H2O [cytosol] + ATP [cytosol] + Co2+ [extracellular space] → ADP [cytosol] + Phosphate [cytosol] + H+ [cytosol] + Co2+ [cytosol]
   Genes: bin74.fa_assembly.RAST.CDS.2822 and bin74.fa_assembly.RAST.CDS.2820 and bin74.fa_assembly.RAST.CDS.2821_mRNA and bin74.fa_assembly.RAST.CDS.2820_mRNA and bin74.fa_assembly.RAST.CDS.2821 and bin74.fa_assembly.RAST.CDS.2822_mRNA

7. GLUt2
   L-Glutamate [extracellular space] + H+ [extracellular space] ⇌ L-Glutamate [cytosol] + H+ [cytosol]
   Genes: bin74.fa_assembly.RAST.CDS.857

8. L-lysine transport out via proton antiport reversible
   L-Lysine [cytosol] + H+ [extracellular space] → L-Lysine [extracellular space] + H+ [cytosol]
   Genes: bin74.fa_assembly.RAST.CDS.2099_mRNA and bin74.fa_assembly.RAST.CDS.1623_mRNA and bin74.fa_assembly.RAST.CDS.3629_mRNA and bin74.fa_assembly.RAST.CDS.3629 and bin74.fa_assembly.RAST.CDS.2099 and bin74.fa_assembly.RAST.CDS.1623 and bin74.fa_assembly.RAST.CDS.2333 and bin74.fa_assembly.RAST.CDS.2333_mRNA

9. pyruvate reversible transport via proton symport
   Pyruvate [extracellular space] + H+ [extracellular space] ⇌ Pyruvate [cytosol] + H+ [cytosol]

10. H2Ot5
   H2O [extracellular space] ⇌ H2O [cytosol]

11. Nitrogen exchange, diffusion
   N2 [extracellular space] → N2 [cytosol]

12. O2 transport via diffusion
   O2 [extracellular space] → O2 [cytosol]

13. Methanol diffusion
   Methanol [extracellular space] ⇌ Methanol [cytosol]

14. ethanol transport via diffusion (extracellular to periplasm)
   Ethanol [cytosol] ⇌ Ethanol [extracellular space]

15. acetaldehyde transport via diffusion (extracellular to periplasm)
   Acetaldehyde [cytosol] ⇌ Acetaldehyde [extracellular space]

16. sulfite transport via diffusion (extracellular to periplasm)
   Sulfite [cytosol] ⇌ Sulfite [extracellular space]

17. glycine transport in/out via proton symport, EC 2.A.3.1.-
   Glycine [extracellular space] + H+ [extracellular space] → Glycine [cytosol] + H+ [cytosol]

18. Transport of adenosine 3',5'-bisphosphate, extracellular
   Adenosine 3-5-bisphosphate [cytosol] → Adenosine 3-5-bisphosphate [extracellular space]

19. S-adenosylmethionine permease SAM3
   S-Adenosyl-L-methionine [extracellular space] + H+ [extracellular space] → S-Adenosyl-L-methionine [cytosol] + H+ [cytosol]

20. Hypoxanthine ion-coupled transport
   H+ [cytosol] + HYXN [cytosol] → H+ [extracellular space] + HYXN [extracellular space]

Genes: bin74.fa_assembly.RAST.CDS.3328, bin74.fa_assembly.RAST.CDS.115_mRNA, bin74.fa_assembly.RAST.CDS.115, bin74.fa_assembly.RAST.CDS.3328_mRNA, bin74.fa_assembly.RAST.CDS.2227_mRNA, bin74.fa_assembly.RAST.CDS.3004_mRNA, bin74.fa_assembly.RAST.CDS.2227, bin74.fa_assembly.RAST.CDS.3004, bin74.fa_assembly.RAST.CDS.3003, bin74.fa_assembly.RAST.CDS.3665_mRNA, bin74.fa_assembly.RAST.CDS.3665, bin74.fa_assembly.RAST.CDS.515_mRNA, bin74.fa_assembly.RAST.CDS.515, bin74.fa_assembly.RAST.CDS.3427, bin74.fa_assembly.RAST.CDS.3427_mRNA, bin74.fa_assembly.RAST.CDS.2822, bin74.fa_assembly.RAST.CDS.2820, bin74.fa_assembly.RAST.CDS.2821_mRNA, bin74.fa_assembly.RAST.CDS.2820_mRNA, bin74.fa_assembly.RAST.CDS.2821, bin74.fa_assembly.RAST.CDS.2822_mRNA, bin74.fa_assembly.RAST.CDS.857, bin74.fa_assembly.RAST.CDS.2099_mRNA, bin74.fa_assembly.RAST.CDS.1623_mRNA, bin74.fa_assembly.RAST.CDS.3629_mRNA, bin74.fa_assembly.RAST.CDS.3629, bin74.fa_assembly.RAST.CDS.2099, bin74.fa_assembly.RAST.CDS.1623, bin74.fa_assembly.RAST.CDS.2333, bin74.fa_assembly.RAST.CDS.2333_mRNA

Subsystem: Transport, extracellular